One subsystem of Oxford Tomato Core Model (taritkonuntakiet/dphil-fba-models), a genome-scale metabolic model of an organism or community that the file does not name: 3 reactions.

reaction | equation | compartment | EC | gene rule | PMID
ACETOOHBUTSYN-RXN:Acetolactate synthase | 2-OXOBUTANOATE + H+ + Pyruvate → 2-ACETO-2-HYDROXY-BUTYRATE + CARBON-DIOXIDE | plastid | 2.2.1.6 | - | -
ACETOOHBUTREDUCTOISOM-RXN:Ketol-acid reductoisomerase | H+ + 2-ACETO-2-HYDROXY-BUTYRATE + NADPH → 1-KETO-2-METHYLVALERATE + NADP | plastid | 1.1.1.86 | - | -
DIHYDROXYMETVALDEHYDRAT-RXN:Dihydroxy-acid dehydratase | 1-KETO-2-METHYLVALERATE → H2O + 2-KETO-3-METHYL-VALERATE | plastid | 4.2.1.9 | - | -

Subsystem: isoleucinebiosynthesisI(fromthreonine), isoleucinebiosynthesisIV